reduced_model_S5 (LewisLabUCSD/iCHO3K): PROTEIN ASSEMBLY
Organism: an organism or community that the file does not name
6 reactions and 19 genes.

1. Apo-Ai Protein Assembly (HMR_5166)
   17 l-argininium(1+) + 16 l-aspartate(1-) + 801 atp c10h12n5o13p3 + 5 l-asparagine + 1068 h2o + 19 l-glutamine + 30 l-glutamate(1-) + 23 l-alanine + 10 l-proline + 4 l-methionine + 6 l-histidine + 16 l-serine + 11 glycine + 12 l-threonine + 41 l-leucine + 22 l-lysinium(1+) + 8 l-phenylalanine + 5 l-tryptophan + 7 l-tyrosine + 15 l-valine -> 801 phosphate + 801 adp c10h12n5o10p2 + apoa1  (cytosol)
   Genes: Bmp1 or Apoa1

2. Acp Protein Assembly (r1097)
   3 l-alanine + 3 glycine + l-asparagine + 348 h2o + 13 l-aspartate(1-) + 9 l-glutamate(1-) + l-argininium(1+) + 5 l-proline + 348 atp c10h12n5o13p3 + 3 l-glutamine + 3 l-serine + l-threonine + l-cysteine + 5 l-methionine + 3 l-phenylalanine + 4 l-tyrosine + 8 l-isoleucine + 10 l-leucine + 7 l-lysinium(1+) + 6 l-valine + l-histidine -> 261 adp c10h12n5o10p2 + 261 phosphate + 87 amp c10h12n5o7p + 87 diphosphate + mitoapo-acp  (mitochondrion)
   Genes: Ndufab1

3. T9 Protein Assembly (r1105)
   27 l-argininium(1+) + 45 l-aspartate(1-) + 2792 atp c10h12n5o13p3 + 34 l-asparagine + 2792 h2o + 17 l-glutamine + 42 l-glutamate(1-) + 61 l-alanine + 32 l-proline + 10 l-methionine + 19 l-histidine + 41 l-serine + 52 glycine + 30 l-threonine + 40 l-cysteine + 15 l-isoleucine + 65 l-leucine + 58 l-lysinium(1+) + 28 l-phenylalanine + 8 l-tryptophan + 26 l-tyrosine + 48 l-valine -> 698 amp c10h12n5o7p + 698 diphosphate + 2094 phosphate + 2094 adp c10h12n5o10p2 + apotransferin  (cytosol)
   Genes: Tfrc

4. Glycogenin Protein Assembly (r1402)
   12 l-argininium(1+) + 26 l-aspartate(1-) + 1400 atp c10h12n5o13p3 + 12 l-asparagine + 1400 h2o + 14 l-glutamine + 15 l-glutamate(1-) + 22 l-alanine + 15 l-proline + 8 l-methionine + 9 l-histidine + 31 l-serine + 18 glycine + 25 l-threonine + 6 l-cysteine + 12 l-isoleucine + 39 l-leucine + 18 l-lysinium(1+) + 20 l-phenylalanine + 7 l-tryptophan + 13 l-tyrosine + 28 l-valine -> 350 amp c10h12n5o7p + 350 diphosphate + 1050 phosphate + 1050 adp c10h12n5o10p2 + primed glycogenin (glycogenin-8[1,4-glc])  (cytosol)
   Genes: Gyg1

5. Lipid droplet formation (HMR_0031)
   0.0024 1-alkyl 2-acylglycerol 3-phosphocholine + 0.005 chsterol c + 0.19 Diacylglycerol + 0.0014 lysophosphatidylethanolamine + 0.0016 1-phosphatidyl-1d-myo-inositol(1-) + 0.0092 phosphatidylcholine + 0.0034 phosphatidylethanolamine + 0.0002 phosphatidylserine + 0.0004 sphingomyelin betaine + 0.34 cholesterol ester + 0.44 triacylglycerol-ld-pool + 0.0006 lysophosphatidylcholine + 0.005 r total 2 position + 0.0008 1-alkenyl 2-acylglycerol 3-phosphoethanolamine plasmalogen -> lipid-droplet  (cytosol)
   Genes: Plin3 or Fitm1 or Plin2 or Plin4 or Plin1 or Bscl2 or Cidea or Fitm2

6. Lipid droplet degradation (HMR_0032)
   lipid-droplet -> 0.0024 1-alkyl 2-acylglycerol 3-phosphocholine + 0.005 chsterol c + 0.19 Diacylglycerol + 0.0014 lysophosphatidylethanolamine + 0.0016 1-phosphatidyl-1d-myo-inositol(1-) + 0.0092 phosphatidylcholine + 0.0034 phosphatidylethanolamine + 0.0002 phosphatidylserine + 0.0004 sphingomyelin betaine + 0.34 cholesterol ester + 0.44 triacylglycerol-ld-pool + 0.0006 lysophosphatidylcholine + 0.005 r total 2 position + 0.0008 1-alkenyl 2-acylglycerol 3-phosphoethanolamine plasmalogen  (cytosol)
   Genes: Prkaca or Prkacb or Fabp4 or Ppp1ca or Ppp1cc or Ppp1cb

Genes: Bmp1, Apoa1, Plin3, Fitm1, Plin2, Plin4, Plin1, Bscl2, Cidea, Fitm2, Prkaca, Prkacb, Fabp4, Ppp1ca, Ppp1cc, Ppp1cb, Ndufab1, Tfrc, Gyg1